One subsystem of Lactobacillus taiwanensis strain 103q (Tjmoutinho/Lactobacillus), a genome-scale metabolic model of Lactobacillus taiwanensis: 4 reactions and 5 genes.
The model file names no subsystems; reactions are grouped by the subsystem or pathway that their identifiers have in BiGG, VMH, KEGG or MetaCyc, so a group may be only a fragment of its pathway.

1. L-tyrosine carboxy-lyase (tyramine-forming), EC 4.1.1.25, 4.1.1.28
   H+ + L-Tyrosine → CO2 + Tyramine  (cytosol)
   Genes: 508451_._25_._peg_._1924

2. 3,4-Dihydroxy-L-phenylalanine carboxy-lyase, EC 4.1.1.25, 4.1.1.28
   H+ + L-Dopa ⇌ CO2 + Dopamine  (cytosol)
   Genes: 508451_._25_._peg_._1924

3. 4-Hydroxyphenylpyruvate:oxygen oxidoreductase (decarboxylating), EC 1.2.3.13
   O2 + 2 p-hydroxyphenylpyruvate ⇌ 2 CO2 + 2 4-Hydroxyphenylacetate  (cytosol)
   Genes: 508451_._25_._peg_._252

4. 3,4-Dihydroxyphenylethyleneglycol:NAD+ oxidoreductase, EC 1.1.1.1
   NAD + 3,4-Dihydroxyphenylethyleneglycol ⇌ NADH + H+ + 3,4-Dihydroxymandelaldehyde  (cytosol)
   Genes: 508451_._25_._peg_._1402 or 508451_._25_._peg_._1430 or 508451_._25_._peg_._817

Genes: 508451_._25_._peg_._1924, 508451_._25_._peg_._252, 508451_._25_._peg_._1402, 508451_._25_._peg_._1430, 508451_._25_._peg_._817

Subsystem: Tyrosine metabolism